# Biosynthesis of cofactors - Simkania negevensis
KEGG pathway sng01240
Organism: Simkania negevensis (Prokaryotes > Bacteria > Chlamydiota > Simkania)
Projected from a reference pathway through KEGG orthologs, so not all of it need apply to this organism.
Class: Pathway map

## Pyrimidine ribonucleotide biosynthesis, UMP => UDP/UTP,CDP/CTP (module M00052, complete in this genome)
(1) UMP <=> UDP. ATP + UMP <=> ADP + UDP (R00158, EC 2.7.4.22). Catalysed by uridylate kinase: pyrH (SNE_A02400).
(2) UDP <=> UTP. ATP + UDP <=> ADP + UTP (R00156, EC 2.7.4.6). Catalysed by nucleoside-diphosphate kinase: ndk (SNE_A19480).
(3) UTP => CTP. ATP + UTP + Ammonia <=> ADP + Orthophosphate + CTP (R00571, EC 6.3.4.2). Catalysed by CTP synthase: pyrG (SNE_A09570). Alternatively: ATP + UTP + L-Glutamine + H2O <=> ADP + Orthophosphate + CTP + L-Glutamate (R00573, EC 6.3.4.2). Catalysed by CTP synthase: pyrG.
(4) CTP <=> CDP. ATP + CDP <=> ADP + CTP (R00570, EC 2.7.4.6). Catalysed by nucleoside-diphosphate kinase: ndk.

## NAD biosynthesis, aspartate => quinolinate => NAD (module M00115, complete in this genome)
(1) L-Aspartate => Iminoaspartate. L-Aspartate + Oxygen <=> Iminoaspartate + Hydrogen peroxide (R00481, EC 1.4.3.16). Catalysed by L-aspartate oxidase: nadB1 (SNE_A13940).
(2) Iminoaspartate => Quinolinate. Quinolinate + 2 H2O + Orthophosphate <=> Iminoaspartate + Glycerone phosphate (R04292, EC 2.5.1.72). Catalysed by quinolinate synthase: nadA1 (SNE_A09550).
(3) Quinolinate => Nicotinate D-ribonucleotide. Nicotinate D-ribonucleotide + Diphosphate + CO2 <=> Quinolinate + 5-Phospho-alpha-D-ribose 1-diphosphate (R03348, EC 2.4.2.19). Catalysed by nicotinate-nucleotide pyrophosphorylase (carboxylating): nadC (SNE_A05880).
(4) Nicotinate D-ribonucleotide => Deamino-NAD+. ATP + Nicotinate D-ribonucleotide <=> Diphosphate + Deamino-NAD+ (R03005, EC 2.7.7.18). Catalysed by nicotinate-nucleotide adenylyltransferase: nadD (SNE_A17090).
(5) Deamino-NAD+ => NAD+. ATP + Deamino-NAD+ + L-Glutamine + H2O <=> AMP + Diphosphate + NAD+ + L-Glutamate (R00257, EC 6.3.5.1). Catalysed by NAD+ synthase (glutamine-hydrolysing): nadE (SNE_A03980).

## Adenine ribonucleotide biosynthesis, IMP => ADP,ATP (module M00049, complete in this genome)
(1) IMP => N6-(1,2-Dicarboxyethyl)-AMP. GTP + IMP + L-Aspartate <=> GDP + Orthophosphate + N6-(1,2-Dicarboxyethyl)-AMP (R01135, EC 6.3.4.4). Catalysed by adenylosuccinate synthase: purA (SNE_A21770).
(2) N6-(1,2-Dicarboxyethyl)-AMP => AMP. N6-(1,2-Dicarboxyethyl)-AMP <=> Fumarate + AMP (R01083, EC 4.3.2.2). Catalysed by adenylosuccinate lyase: adsl (SNE_A00490).
(3) AMP => ADP. ATP + AMP <=> 2 ADP (R00127, EC 2.7.4.3). Catalysed by adenylate kinase: adk-A (SNE_A06310), adk-B (SNE_A11180).
(4) ADP => ATP. ATP + NDP <=> ADP + Nucleoside triphosphate (R00331, EC 2.7.4.6). Catalysed by nucleoside-diphosphate kinase: ndk.

## Menaquinone biosynthesis, chorismate (+ polyprenyl-PP) => menaquinol (module M00116, partly present)
(1) Chorismate <=> Isochorismate (R01717, EC 5.4.4.2). Catalysed by menaquinone-specific isochorismate synthase: SNE_A14200.
(2) Isochorismate => 2-Succinyl-5-enolpyruvyl-6-hydroxy-3-cyclohexene-1-carboxylate. Isochorismate + 2-Oxoglutarate <=> 2-Succinyl-5-enolpyruvyl-6-hydroxy-3-cyclohexene-1-carboxylate + CO2 (R08165, EC 2.2.1.9). Catalysed by 2-succinyl-5-enolpyruvyl-6-hydroxy-3-cyclohexene-1-carboxylate synthase: menD (SNE_A14210).
(3) 2-Succinyl-5-enolpyruvyl-6-hydroxy-3-cyclohexene-1-carboxylate => (1R,6R)-6-Hydroxy-2-succinylcyclohexa-2,4-diene-1-carboxylate. 2-Succinyl-5-enolpyruvyl-6-hydroxy-3-cyclohexene-1-carboxylate <=> (1R,6R)-6-Hydroxy-2-succinylcyclohexa-2,4-diene-1-carboxylate + Pyruvate (R08166, EC 4.2.99.20). Catalysed by 2-succinyl-6-hydroxy-2,4-cyclohexadiene-1-carboxylate synthase: SNE_A14240.
(4) (1R,6R)-6-Hydroxy-2-succinylcyclohexa-2,4-diene-1-carboxylate => 2-Succinylbenzoate. 2-Succinylbenzoate + H2O <=> (1R,6R)-6-Hydroxy-2-succinylcyclohexa-2,4-diene-1-carboxylate (R04031, EC 4.2.1.113). Catalysed by o-succinylbenzoate synthase: menC (SNE_A14270).
(5) 2-Succinylbenzoate => 2-Succinylbenzoyl-CoA. ATP + 2-Succinylbenzoate + CoA <=> AMP + Diphosphate + 2-Succinylbenzoyl-CoA (R04030, EC 6.2.1.26). Catalysed by o-succinylbenzoate---CoA ligase: menE (SNE_A14280).
(6) 2-Succinylbenzoyl-CoA => 1,4-Dihydroxy-2-naphthoyl-CoA. 2-Succinylbenzoyl-CoA <=> 1,4-Dihydroxy-2-naphthoyl-CoA + H2O (R07263, EC 4.1.3.36). Catalysed by naphthoate synthase: menB (SNE_A14250).
(7) 1,4-Dihydroxy-2-naphthoyl-CoA => 1,4-Dihydroxy-2-naphthoate. 1,4-Dihydroxy-2-naphthoyl-CoA + H2O <=> 1,4-Dihydroxy-2-naphthoate + CoA (R07262, EC 3.1.2.28). Catalysed by 1,4-dihydroxy-2-naphthoyl-CoA hydrolase: SNE_A14310.
(8) 1,4-Dihydroxy-2-naphthoate + all-trans-Polyprenyl diphosphate => Demethylmenaquinol. all-trans-Polyprenyl diphosphate + 1,4-Dihydroxy-2-naphthoate <=> Demethylmenaquinol + Diphosphate + CO2 (R10757, EC 2.5.1.74). Catalysed by 1,4-dihydroxy-2-naphthoate polyprenyltransferase: menA (SNE_A14260).
(9) Demethylmenaquinol => Menaquinol. Demethylmenaquinol + S-Adenosyl-L-methionine <=> Menaquinol + S-Adenosyl-L-homocysteine (R09736, EC 2.1.1.163). Catalysed by demethylmenaquinone methyltransferase / 2-methoxy-6-polyprenyl-1,4-benzoquinol methylase: ubiE-A (SNE_A14190).

## Heme biosynthesis, plants and bacteria, glutamate => heme (module M00121, partly present)
(1) L-Glutamate => L-Glutamyl-tRNA(Glu). tRNA(Glu) + L-Glutamate + ATP <=> L-Glutamyl-tRNA(Glu) + Diphosphate + AMP (R05578, EC 6.1.1.17). Catalysed by glutamyl-tRNA synthetase: gltX (SNE_A21950).
(2) L-Glutamyl-tRNA(Glu) => (S)-4-Amino-5-oxopentanoate. L-Glutamyl-tRNA(Glu) + NADPH + H+ <=> (S)-4-Amino-5-oxopentanoate + tRNA(Glu) + NADP+ (R04109, EC 1.2.1.70). Catalysed by glutamyl-tRNA reductase: hemA (SNE_A19310).
(3) (S)-4-Amino-5-oxopentanoate => 5-Aminolevulinate. 5-Aminolevulinate <=> (S)-4-Amino-5-oxopentanoate (R02272, EC 5.4.3.8). Catalysed by glutamate-1-semialdehyde 2,1-aminomutase: hemL (SNE_A10880).
(4) 5-Aminolevulinate => Porphobilinogen. 2 5-Aminolevulinate <=> Porphobilinogen + 2 H2O (R00036, EC 4.2.1.24). Catalysed by porphobilinogen synthase: hemB (SNE_A23010).
(5) Porphobilinogen => Hydroxymethylbilane. 4 Porphobilinogen + H2O <=> Hydroxymethylbilane + 4 Ammonia (R00084, EC 2.5.1.61). Catalysed by hydroxymethylbilane synthase: hemC (SNE_A04370).
(6) Hydroxymethylbilane => Uroporphyrinogen III. Reaction R03165. No gene is listed for this step.
(7) Uroporphyrinogen III => Coproporphyrinogen III. Uroporphyrinogen III <=> Coproporphyrinogen III + 4 CO2 (R03197, EC 4.1.1.37). Catalysed by uroporphyrinogen decarboxylase: hemE (SNE_A04200).
(8) Coproporphyrinogen III => Protoporphyrinogen IX. Coproporphyrinogen III + Oxygen <=> Protoporphyrinogen IX + 2 CO2 + 2 H2O (R03220, EC 1.3.3.3). Catalysed by coproporphyrinogen III oxidase: hemF (SNE_A04210).
(9) Protoporphyrinogen IX => Protoporphyrin. Protoporphyrinogen IX + 3 Oxygen <=> Protoporphyrin + 3 Hydrogen peroxide (R03222, EC 1.3.3.4). Catalysed by protoporphyrinogen/coproporphyrinogen III oxidase: pPOX (SNE_A04230).
(10) Protoporphyrin => Heme. Protoporphyrin + Fe2+ <=> Heme + 2 H+ (R00310, EC 4.98.1.1). Catalysed by protoporphyrin/coproporphyrin ferrochelatase: hemH (SNE_A13730).

## Pimeloyl-ACP biosynthesis, BioC-BioH pathway, malonyl-ACP => pimeloyl-ACP (module M00572, partly present)
(1) Malonyl-[acyl-carrier protein] => Malonyl-[acp] methyl ester. Reaction R09543. No gene is listed for this step.
(2) Malonyl-[acp] methyl ester => 3-Ketoglutaryl-[acp] methyl ester. Malonyl-[acp] methyl ester + Malonyl-[acyl-carrier protein] <=> 3-Ketoglutaryl-[acp] methyl ester + CO2 + Acyl-carrier protein (R10115, EC 2.3.1.179). Catalysed by 3-oxoacyl-[acyl-carrier-protein] synthase II: KAS1 (SNE_A17070).
(3) 3-Ketoglutaryl-[acp] methyl ester => 3-Hydroxyglutaryl-[acp] methyl ester. 3-Ketoglutaryl-[acp] methyl ester + NADPH + H+ <=> 3-Hydroxyglutaryl-[acp] methyl ester + NADP+ (R10116, EC 1.1.1.100). Catalysed by 3-oxoacyl-[acyl-carrier protein] reductase: fabG-A (SNE_A08240), fabG-B (SNE_A10060).
(4) 3-Hydroxyglutaryl-[acp] methyl ester => Enoylglutaryl-[acp] methyl ester. 3-Hydroxyglutaryl-[acp] methyl ester <=> Enoylglutaryl-[acp] methyl ester + H2O (R10117, EC 4.2.1.59). Catalysed by 3-hydroxyacyl-[acyl-carrier-protein] dehydratase: fabZ (SNE_A21400).
(5) Enoylglutaryl-[acp] methyl ester => Glutaryl-[acp] methyl ester. Enoylglutaryl-[acp] methyl ester + NADPH + H+ <=> Glutaryl-[acp] methyl ester + NADP+ (R10118, EC 1.3.1.10). Catalysed by enoyl-[acyl-carrier protein] reductase I: SNE_A10990.
(6) Glutaryl-[acp] methyl ester => 3-Ketopimeloyl-[acp] methyl ester. Glutaryl-[acp] methyl ester + Malonyl-[acyl-carrier protein] <=> 3-Ketopimeloyl-[acp] methyl ester + CO2 + Acyl-carrier protein (R10119, EC 2.3.1.179). Catalysed by 3-oxoacyl-[acyl-carrier-protein] synthase II: KAS1.
(7) 3-Ketopimeloyl-[acp] methyl ester => 3-Hydroxypimeloyl-[acp] methyl ester. 3-Ketopimeloyl-[acp] methyl ester + NADPH + H+ <=> 3-Hydroxypimeloyl-[acp] methyl ester + NADP+ (R10120, EC 1.1.1.100). Catalysed by 3-oxoacyl-[acyl-carrier protein] reductase: fabG-A, fabG-B.
(8) 3-Hydroxypimeloyl-[acp] methyl ester => Enoylpimeloyl-[acp] methyl ester. 3-Hydroxypimeloyl-[acp] methyl ester <=> Enoylpimeloyl-[acp] methyl ester + H2O (R10121, EC 4.2.1.59). Catalysed by 3-hydroxyacyl-[acyl-carrier-protein] dehydratase: fabZ.
(9) Enoylpimeloyl-[acp] methyl ester => Pimeloyl-[acyl-carrier protein] methyl ester. Enoylpimeloyl-[acp] methyl ester + NADPH + H+ <=> Pimeloyl-[acyl-carrier protein] methyl ester + NADP+ (R10122, EC 1.3.1.10). Catalysed by enoyl-[acyl-carrier protein] reductase I: SNE_A10990.
(10) Pimeloyl-[acyl-carrier protein] methyl ester => Pimeloyl-[acyl-carrier protein]. Reaction R09725. No gene is listed for this step.

## Heme biosynthesis, bacteria, glutamyl-tRNA => coproporphyrin III => heme (module M00926, partly present)
(1) L-Glutamyl-tRNA(Glu) => (S)-4-Amino-5-oxopentanoate. Reaction R04109 (hemA), as in step 2 of module M00121.
(2) (S)-4-Amino-5-oxopentanoate => 5-Aminolevulinate. Reaction R02272 (hemL), as in step 3 of module M00121.
(3) 5-Aminolevulinate => Porphobilinogen. Reaction R00036 (hemB), as in step 4 of module M00121.
(4) Porphobilinogen => Hydroxymethylbilane. Reaction R00084 (hemC), as in step 5 of module M00121.
(5) Hydroxymethylbilane => Uroporphyrinogen III. Reaction R03165. No gene is listed for this step.
(6) Uroporphyrinogen III => Coproporphyrinogen III. Reaction R03197 (hemE), as in step 7 of module M00121.
(7) Coproporphyrinogen III => Coproporphyrin III. Coproporphyrinogen III + 3 Oxygen <=> Coproporphyrin III + 3 Hydrogen peroxide (R04178, EC 1.3.3.15). Catalysed by protoporphyrinogen/coproporphyrinogen III oxidase: pPOX.
(8) Coproporphyrin III => Fe-coproporphyrin III. Fe-coproporphyrin III + 2 H+ <=> Coproporphyrin III + Fe2+ (R11329, EC 4.99.1.9). Catalysed by protoporphyrin/coproporphyrin ferrochelatase: hemH.
(9) Fe-coproporphyrin III => Heme. Reaction R11522. No gene is listed for this step.

## C1-unit interconversion, prokaryotes (module M00140, partly present)
(1) Tetrahydrofolate => 5,10-Methylenetetrahydrofolate. 5,10-Methylenetetrahydrofolate + Glycine + H2O <=> Tetrahydrofolate + L-Serine (R00945, EC 2.1.2.1). Catalysed by glycine hydroxymethyltransferase: glyA (SNE_A20270).
(2) 5,10-Methylenetetrahydrofolate <=> 5,10-Methenyltetrahydrofolate. 5,10-Methylenetetrahydrofolate + NADP+ <=> 5,10-Methenyltetrahydrofolate + NADPH (R01220, EC 1.5.1.5). Catalysed by methylenetetrahydrofolate dehydrogenase (NADP+) / methenyltetrahydrofolate cyclohydrolase: folD (SNE_A09340).
(3) 5,10-Methenyltetrahydrofolate <=> 10-Formyltetrahydrofolate. 5,10-Methenyltetrahydrofolate + H2O <=> 10-Formyltetrahydrofolate + H+ (R01655, EC 3.5.4.9). Catalysed by methylenetetrahydrofolate dehydrogenase (NADP+) / methenyltetrahydrofolate cyclohydrolase: folD.
(4) 10-Formyltetrahydrofolate => Tetrahydrofolate. Reaction R00943. No gene is listed for this step.

## Lipoic acid biosynthesis, plants and bacteria, octanoyl-ACP => dihydrolipoyl-E2/H (module M00881, partly present)
(1) Octanoyl-[acp] => [Lipoyl-carrier protein E2]-N6-octanoyl-L-lysine. Reaction R12427. No gene is listed for this step.
(2) [Lipoyl-carrier protein E2]-N6-octanoyl-L-lysine => Enzyme N6-(dihydrolipoyl)lysine. [Lipoyl-carrier protein E2]-N6-octanoyl-L-lysine + [Fe-S] cluster scaffold protein carrying a [4Fe-4S]2+ cluster + 2 S-Adenosyl-L-methionine + 2 Reduced [2Fe-2S] ferredoxin + 8 H+ <=> Enzyme N6-(dihydrolipoyl)lysine + [Fe-S] cluster scaffold protein + 2 Hydrogen sulfide + 4 Fe2+ + 2 L-Methionine + 2 5'-Deoxyadenosine + 2 Oxidized [2Fe-2S] ferredoxin (R12423, EC 2.8.1.8). Catalysed by lipoyl synthase: lipA (SNE_A01980).
(3) From the substrate of step 1: Octanoyl-[acp] => [Glycine cleavage system H]-N6-octanoyl-L-lysine. Reaction R12428. No gene is listed for this step.
(4) [Glycine cleavage system H]-N6-octanoyl-L-lysine => Dihydrolipoylprotein. [Glycine cleavage system H]-N6-octanoyl-L-lysine + [Fe-S] cluster scaffold protein carrying a [4Fe-4S]2+ cluster + 2 S-Adenosyl-L-methionine + 2 Reduced [2Fe-2S] ferredoxin + 8 H+ <=> Dihydrolipoylprotein + [Fe-S] cluster scaffold protein + 2 Hydrogen sulfide + 4 Fe2+ + 2 L-Methionine + 2 5'-Deoxyadenosine + 2 Oxidized [2Fe-2S] ferredoxin (R12424, EC 2.8.1.8). Catalysed by lipoyl synthase: lipA.

## Further reactions
Riboflavin => FMN. ATP + Riboflavin <=> ADP + FMN (R00549, EC 2.7.1.26). Catalysed by riboflavin kinase / FMN adenylyltransferase: ribF (SNE_A17600).
FMN => FAD. ATP + FMN <=> Diphosphate + FAD (R00161, EC 2.7.7.2). Catalysed by riboflavin kinase / FMN adenylyltransferase: ribF.
2-Methoxy-6-all-trans-polyprenyl-1,4-benzoquinol => 5-Methoxy-2-methyl-3-(all-trans-polyprenyl)benzene-1,4-diol. S-Adenosyl-L-methionine + 2-Methoxy-6-all-trans-polyprenyl-1,4-benzoquinol <=> S-Adenosyl-L-homocysteine + 5-Methoxy-2-methyl-3-(all-trans-polyprenyl)benzene-1,4-diol (R09737, EC 2.1.1.201). Catalysed by demethylmenaquinone methyltransferase / 2-methoxy-6-polyprenyl-1,4-benzoquinol methylase: ubiE-A.
L-Formylkynurenine => L-Kynurenine. L-Formylkynurenine + H2O <=> Formate + L-Kynurenine (R01959, EC 3.5.1.9). Catalysed by arylformamidase: SNE_A23430.
D-Fructose 6-phosphate => D-Mannose 6-phosphate. D-Mannose 6-phosphate <=> D-Fructose 6-phosphate (R00772, EC 5.3.1.8). Catalysed by mannose-6-phosphate isomerase: gmuF (SNE_A22300).
GDP-mannose <=> GDP-L-galactose (R00889, EC 5.1.3.18). Catalysed by GDP-D-mannose 3', 5'-epimerase: gME-2 (SNE_A01440).
2,5-Diamino-6-(5-phospho-D-ribosylamino)pyrimidin-4(3H)-one => Dihydroneopterin phosphate. 2,5-Diamino-6-(5-phospho-D-ribosylamino)pyrimidin-4(3H)-one <=> Dihydroneopterin phosphate + H2O (R11072, EC 4.2.1.160). Catalysed by 2,5-diamino-6-(5-phospho-D-ribosylamino)pyrimidin-4(3H)-one isomerase/dehydratase: tRPF (SNE_A10200).
Dihydropteroate => Dihydrofolate. ATP + Dihydropteroate + L-Glutamate <=> ADP + Orthophosphate + Dihydrofolate (R02237, EC 6.3.2.12, 6.3.2.17). Catalysed by dihydrofolate synthase / folylpolyglutamate synthase: folC (SNE_A13970).
UDP-glucose => UDP-glucuronate. UDP-glucose + H2O + 2 NAD+ <=> UDP-glucuronate + 2 NADH + 2 H+ (R00286, EC 1.1.1.22). Catalysed by UDPglucose 6-dehydrogenase: udg-A (SNE_A01430), udg-B (SNE_A09440).
Pyridoxine phosphate => Pyridoxal phosphate. Pyridoxine phosphate + Oxygen <=> Hydrogen peroxide + Pyridoxal phosphate (R00278, EC 1.4.3.5). Catalysed by pyridoxamine 5'-phosphate oxidase: pdxH (SNE_A06350).
Thiamine => Thiamin diphosphate. ATP + Thiamine <=> AMP + Thiamin diphosphate (R00619, EC 2.7.6.2). Catalysed by thiamine pyrophosphokinase: SNE_A21720.
Pimeloyl-[acyl-carrier protein] => 8-Amino-7-oxononanoate. Pimeloyl-[acyl-carrier protein] + L-Alanine <=> 8-Amino-7-oxononanoate + Acyl-carrier protein + CO2 (R10124, EC 2.3.1.47). Catalysed by 8-amino-7-oxononanoate synthase: bioF (SNE_A04320).
Pimeloyl-CoA => 8-Amino-7-oxononanoate. Pimeloyl-CoA + L-Alanine <=> 8-Amino-7-oxononanoate + CoA + CO2 (R03210, EC 2.3.1.47). Catalysed by 8-amino-7-oxononanoate synthase: bioF.
L-Valine <=> 3-Methyl-2-oxobutanoic acid. L-Valine + 2-Oxoglutarate <=> 3-Methyl-2-oxobutanoic acid + L-Glutamate (R01214, EC 2.6.1.42). Catalysed by branched-chain amino acid aminotransferase: ilvE-A (SNE_A03820), ilvE-B (SNE_A11940).
Dephospho-CoA => CoA. ATP + Dephospho-CoA <=> ADP + CoA (R00130, EC 2.7.1.24). Catalysed by dephospho-CoA kinase: coaE (SNE_A22210).
Heme => Heme O. Heme + H2O + trans,trans-Farnesyl diphosphate <=> Heme O + Diphosphate (R07411, EC 2.5.1.141). Catalysed by heme o synthase: ctaB (SNE_A16280).
NAD+ => NADP+. ATP + NAD+ <=> ADP + NADP+ (R00104, EC 2.7.1.23). Catalysed by NAD+ kinase: ppnK (SNE_A08870).
Tetrahydrofolate <=> THF-L-glutamate. ATP + Tetrahydrofolate + L-Glutamate <=> ADP + Orthophosphate + THF-L-glutamate (R00942, EC 6.3.2.17). Catalysed by dihydrofolate synthase / folylpolyglutamate synthase: folC.
UDP-glucuronate <=> UDP-D-galacturonate (R01385, EC 5.1.3.6). Catalysed by UDP-glucuronate 4-epimerase: gAE4 (SNE_A02300).
Enzyme N6-(dihydrolipoyl)lysine <=> Enzyme N6-(lipoyl)lysine. Enzyme N6-(dihydrolipoyl)lysine + NAD+ <=> Enzyme N6-(lipoyl)lysine + NADH + H+ (R07618, EC 1.8.1.4). Catalysed by dihydrolipoyl dehydrogenase: lpdA (SNE_A01990), dld1 (SNE_A11100).
Nicotinamide => Nicotinate. Nicotinamide + H2O <=> Nicotinate + Ammonia (R01268, EC 3.5.1.19). Catalysed by nicotinamidase/pyrazinamidase: pncA (SNE_A15850).
Nicotinate => Nicotinate D-ribonucleotide. Nicotinate D-ribonucleotide + Diphosphate + ADP + Orthophosphate <=> Nicotinate + 5-Phospho-alpha-D-ribose 1-diphosphate + ATP + H2O + H+ (R01724, EC 6.3.4.21). Catalysed by nicotinate phosphoribosyltransferase: pncB (SNE_A15860).
L-Cysteine => [Enzyme]-S-sulfanylcysteine. [Enzyme]-cysteine + L-Cysteine <=> [Enzyme]-S-sulfanylcysteine + L-Alanine (R07460, EC 2.8.1.7). Catalysed by cysteine desulfurase: iscS-A (SNE_A03080), iscS-B (SNE_A14440).
Octanoic acid => [Lipoyl-carrier protein E2]-N6-octanoyl-L-lysine. ATP + Octanoic acid + Lipoyl-carrier protein E2 <=> [Lipoyl-carrier protein E2]-N6-octanoyl-L-lysine + AMP + Diphosphate (R12429, EC 6.3.1.20). Catalysed by lipoate---protein ligase: SNE_A04550.
THF-polyglutamate <=> THF-polyglutamate. ATP + THF-polyglutamate(n) + L-Glutamate <=> ADP + Orthophosphate + THF-polyglutamate(n+1) (R04241, EC 6.3.2.17). Catalysed by dihydrofolate synthase / folylpolyglutamate synthase: folC.

## Modules complete in this genome
Adenine ribonucleotide biosynthesis, IMP => ADP,ATP (M00049)
Pyrimidine ribonucleotide biosynthesis, UMP => UDP/UTP,CDP/CTP (M00052)
NAD biosynthesis, aspartate => quinolinate => NAD (M00115)
